One subsystem of 1550024.413 (emmamglass/ProbioticsAndWomensHealth), a genome-scale metabolic model of Ruthenibacterium lactatiformans: 10 reactions and 19 genes.
The model file names no subsystems; reactions are grouped by the subsystem or pathway that their identifiers have in BiGG, VMH, KEGG or MetaCyc, so a group may be only a fragment of its pathway.
The model names genes by KEGG entries, such as mdv:C5Q96_00430. These are probably homologs, not this organism's own genes.

- Phenylpyruvate + L-Glutamate <-> L-Phenylalanine + 2-Oxoglutarate in the cytosol. Phenylalanine Transaminase (EC 2.6.1.1, 2.6.1.5, 2.6.1.57), encoded by mdv:C5Q96_00430 or fpla:A4U99_10655 or erz:ER308_13215 or pbs:Plabr_3956.
- Hippurate + H2O <-> Glycine + Benzoate in the cytosol. N-Benzoylglycine amidohydrolase (EC 3.5.1.32), encoded by ngg:RG540_CH38170 or bam:Bamb_5896 or mee:DA075_28555.
- 2-Phenylacetamide + H2O + H+ <-> NH3 + PACT in the cytosol. 2-phenylacetamide amidohydrolase (EC 3.5.1.4), encoded by vei:Veis_0353 or lagg:B0E33_10030.
- PACT + ATP + CoA -> Phenylacetyl-CoA + PPi + AMP + 2 H+ in the cytosol. Phenylacetate-Coa Ligase (EC 6.2.1.30), encoded by dwd:DSCW_47150 or dba:Dbac_1405 or dalk:DSCA_28400 or chrb:DK843_15300 or scw:TU94_02155.
- O2 + Phenylpyruvate -> 2-Hydroxyphenylacetate + CO2 in the cytosol. Phenylpyruvate Dioxygenase (EC 1.13.11.27), encoded by nre:BES08_23145.
- NAD + CoA + Acetaldehyde <-> NADH + Acetyl-CoA + H+ in the cytosol. Acetaldehyde Dehydrogenase (Acetylating) (EC 1.2.1.10), encoded by ccel:CCDG5_1611.
- 2-Hydroxy-6-ketononatrienedioate + H2O -> Oxopent-4-enoate + H+ + Fumarate in the cytosol. 2-hydroxy-6-ketononotrienedioate hydrolase (EC 3.7.1.-, 3.7.1.14), encoded by nga:Ngar_c35080.
- 2-Hydroxy-6-oxonona-2,4-diene-1,9-dioate + H2O -> Succinate + H+ + Oxopent-4-enoate in the cytosol. 2-Hydroxy-6-Oxonona-2,4-Diene-1,9-Dioate Succinylhydrolase (EC 3.7.1.-, 3.7.1.14), encoded by nga:Ngar_c35080.
- (E)-Cinnamate + NADH + H+ <-> Phenylpropanoate + NAD in the cytosol. Phenylpropanoate:NAD+ delta2-oxidoreductase (EC 1.3.1.31), encoded by tez:BKM78_01835.
- Phenylpyruvate <-> enol-Phenylpyruvate in the cytosol. Phenylpyruvate keto-enol-isomerase (EC 5.3.2.1), encoded by mmai:sS8_5297.

Genes: mdv:C5Q96_00430, fpla:A4U99_10655, erz:ER308_13215, pbs:Plabr_3956, ngg:RG540_CH38170, bam:Bamb_5896, mee:DA075_28555, dwd:DSCW_47150, dba:Dbac_1405, dalk:DSCA_28400, chrb:DK843_15300, scw:TU94_02155, vei:Veis_0353, lagg:B0E33_10030, nre:BES08_23145, ccel:CCDG5_1611, nga:Ngar_c35080, tez:BKM78_01835, mmai:sS8_5297

Subsystem: Phenylalanine metabolism